A KEGG organism pathway
Organism: Lagenorhynchus albirostris (white-beaked dolphin) (Eukaryotes > Animals > Mammals > Artiodactyla) (part 3 of 13)
Projected from a reference pathway through KEGG orthologs, so not all of it need apply to this organism.

Reaction sequence 15:
Step 8: Core fucose <=> (Gal)2 (GlcNAc)4 (LFuc)1 (Man)3 (Asn)1. 2 UDP-D-galactose + Core fucose <=> 2 UDP + G00017 (R05989, EC 2.4.1.38). Catalysed by beta-1,4-galactosyltransferase 1: B4GALT1 (132523714); beta-1,4-galactosyltransferase 2: B4GALT2 (132514849); beta-1,4-galactosyltransferase 3: B4GALT3 (132511592).
Step 9: (Gal)2 (GlcNAc)4 (LFuc)1 (Man)3 (Asn)1 <=> DS 3. 2 CMP-N-acetylneuraminate + G00017 <=> 2 CMP + DS 3 (R05990, EC 2.4.3.1). Catalysed by beta-galactoside alpha-2,6-sialyltransferase (sialyltransferase 1): ST6GAL1 (132521070).

Reaction sequence 16:
Step 1: AMP <=> IMP. AMP + H2O <=> IMP + Ammonia (R00181, EC 3.5.4.6). Catalysed by AMP deaminase: AMPD1 (132514488), AMPD2 (132514551), AMPD3 (132526012).
Step 2: IMP <=> Inosine. IMP + H2O <=> Inosine + Orthophosphate (R01126, EC 3.1.3.5). Catalysed by 5'-nucleotidase: NT5C2 (132506853), NT5M (132511443), NT5C (132511726), NT5C1A (132514912), NT5C1B (132531502), NT5DC4 (132531909); 5'-nucleotidase: NT5E (132530621).
Step 3: From the substrate of step 1: AMP <=> Adenosine. AMP + H2O <=> Adenosine + Orthophosphate (R00183, EC 3.1.3.5). Catalysed by 5'-nucleotidase: NT5C2, NT5M, NT5C, NT5C1A, NT5C1B, NT5DC4; 5'-nucleotidase: NT5E.
Step 4: Adenosine <=> Inosine. Adenosine + H2O <=> Inosine + Ammonia (R01560, EC 3.5.4.4). Catalysed by adenosine deaminase: ADA (132505443); purine-nucleoside/S-methyl-5'-thioadenosine phosphorylase / adenosine deaminase: LACC1; adenosine deaminase CECR1: ADA2 (132529343).
Step 5: Inosine <=> Hypoxanthine. Inosine + Orthophosphate <=> Hypoxanthine + alpha-D-Ribose 1-phosphate (R01863, EC 2.4.2.1). Catalysed by purine-nucleoside phosphorylase: PNP (132518599); purine-nucleoside/S-methyl-5'-thioadenosine phosphorylase / adenosine deaminase: LACC1.
Step 6: Hypoxanthine <=> Xanthine. Hypoxanthine + NAD+ + H2O <=> Xanthine + NADH + H+ (R01768, EC 1.17.1.4). Catalysed by xanthine dehydrogenase/oxidase: XDH (132531462). Alternatively: Hypoxanthine + Oxygen + H2O <=> Xanthine + Hydrogen peroxide (R01769, EC 1.17.3.2). Catalysed by xanthine dehydrogenase/oxidase: XDH.
Step 7: Xanthine <=> Urate. Xanthine + NAD+ + H2O <=> Urate + NADH + H+ (R02103, EC 1.17.1.4). Catalysed by xanthine dehydrogenase/oxidase: XDH. Alternatively: Xanthine + H2O + Oxygen <=> Urate + Hydrogen peroxide (R02107, EC 1.17.3.2). Catalysed by xanthine dehydrogenase/oxidase: XDH.

Reaction sequence 17:
Step 1: ADP <=> dADP. dADP + Thioredoxin disulfide + H2O <=> Thioredoxin + ADP (R02017, EC 1.17.4.1). Catalysed by ribonucleoside-diphosphate reductase subunit M1: RRM1 (132526075); ribonucleoside-diphosphate reductase subunit M2: RRM2B (132507814), 132521922, RRM2 (132531178).
Step 2: dADP <=> dATP. ATP + dADP <=> ADP + dATP (R01137, EC 2.7.4.6). Catalysed by nucleoside-diphosphate kinase: NME3 (132505597), NME4 (132506495), 132511501, NME1 (132511502), NME6 (132527052); adenylate/nucleoside-diphosphate kinase: AK9 (132530321).
Step 3: New starting compound: GDP <=> dGDP. dGDP + Thioredoxin disulfide + H2O <=> GDP + Thioredoxin (R02019, EC 1.17.4.1). Catalysed by ribonucleoside-diphosphate reductase subunit M1: RRM1; ribonucleoside-diphosphate reductase subunit M2: RRM2B, 132521922, RRM2.
Step 4: dGDP <=> dGTP. ATP + dGDP <=> ADP + dGTP (R01857, EC 2.7.4.6). Catalysed by nucleoside-diphosphate kinase: NME3, NME4, 132511501, NME1, NME6; adenylate/nucleoside-diphosphate kinase: AK9.
Step 5: New starting compound: CDP <=> dCDP. dCDP + Thioredoxin disulfide + H2O <=> Thioredoxin + CDP (R02024, EC 1.17.4.1). Catalysed by ribonucleoside-diphosphate reductase subunit M1: RRM1; ribonucleoside-diphosphate reductase subunit M2: RRM2B, 132521922, RRM2.
Step 6: dCDP <=> dCTP. ATP + dCDP <=> ADP + dCTP (R02326, EC 2.7.4.6). Catalysed by nucleoside-diphosphate kinase: NME3, NME4, 132511501, NME1, NME6; adenylate/nucleoside-diphosphate kinase: AK9.
Step 7: New starting compound: UDP <=> dUDP. dUDP + Thioredoxin disulfide + H2O <=> Thioredoxin + UDP (R02018, EC 1.17.4.1). Catalysed by ribonucleoside-diphosphate reductase subunit M1: RRM1; ribonucleoside-diphosphate reductase subunit M2: RRM2B, 132521922, RRM2.
Step 8: dUDP <=> dUTP. ATP + dUDP <=> ADP + dUTP (R02331, EC 2.7.4.6). Catalysed by nucleoside-diphosphate kinase: NME3, NME4, 132511501, NME1, NME6; adenylate/nucleoside-diphosphate kinase: AK9.

Reaction sequence 18 (genes listed for only part of it):
Step 1: Heparan sulfate <=> (GlcA)2 (GlcN)1 (GlcNAc)1 (LIdoA)1 (S)4. Heparan sulfate + H2O <=> Heparan sulfate + G13034 (R07811, EC 3.2.1.166, 3.2.1.-). Catalysed by heparanase: HPSE (132519254); heparanase 2: HPSE2 (132507309).
Step 2: (GlcA)2 (GlcN)1 (GlcNAc)1 (LIdoA)1 (S)4 <=> (GlcA)2 (GlcN)1 (GlcNAc)1 (LIdoA)1 (S)3. G13034 + H2O <=> G13035 + Sulfate (R07812, EC 3.1.6.13). Catalysed by iduronate 2-sulfatase: IDS (132513247).
Step 3: (GlcA)2 (GlcN)1 (GlcNAc)1 (LIdoA)1 (S)3 <=> (GlcA)2 (GlcN)1 (GlcNAc)1 (S)3. G13035 + H2O <=> G13036 + L-Iduronic acid (R07813, EC 3.2.1.76). Catalysed by L-iduronidase: IDUA (132520098).
Step 4: (GlcA)2 (GlcN)1 (GlcNAc)1 (S)3 <=> (GlcA)2 (GlcN)1 (GlcNAc)1 (S)2. G13036 + H2O <=> G13037 + Sulfate (R07814, EC 3.10.1.1). Catalysed by N-sulfoglucosamine sulfohydrolase: SGSH (132511844).
Step 5: (GlcA)2 (GlcN)1 (GlcNAc)1 (S)2 <=> (GlcA)2 (GlcNAc)2 (S)2. Acetyl-CoA + G13037 <=> CoA + G13038 (R07815, EC 2.3.1.78). Catalysed by heparan-alpha-glucosaminide N-acetyltransferase: HGSNAT (132512608).
Step 6: (GlcA)2 (GlcNAc)2 (S)2 <=> (GlcA)2 (GlcNAc)1 (S)2. G13038 + H2O <=> G13039 + N-Acetyl-D-glucosamine (R07816, EC 3.2.1.50). Catalysed by alpha-N-acetylglucosaminidase: NAGLU (132512079).
Step 7: (GlcA)2 (GlcNAc)1 (S)2 <=> (GlcA)2 (GlcNAc)1 (S)1. Reaction R07817. No gene is listed for this step.
Step 8: (GlcA)2 (GlcNAc)1 (S)1 <=> (GlcA)1 (GlcNAc)1 (S)1. G13040 + H2O <=> G09660 + D-Glucuronate (R07818, EC 3.2.1.31). Catalysed by beta-glucuronidase: GUSB (132505228).
Step 9: (GlcA)1 (GlcNAc)1 (S)1 <=> (GlcA)1 (GlcNAc)1. G09660 + H2O <=> G02632 + Sulfate (R07819, EC 3.1.6.14). Catalysed by N-acetylglucosamine-6-sulfatase: GNS (132529263).

Reaction sequence 19:
Step 1: (6Z,9Z,12Z,15Z,18Z,21Z)-Tetracosahexaenoyl-CoA => (2E,6Z,9Z,12Z,15Z,18Z,21Z)-Tetracosaheptaenoyl-CoA. (6Z,9Z,12Z,15Z,18Z,21Z)-Tetracosahexaenoyl-CoA + Oxygen <=> (2E,6Z,9Z,12Z,15Z,18Z,21Z)-Tetracosaheptaenoyl-CoA + Hydrogen peroxide (R07934, EC 1.3.3.6). Catalysed by acyl-CoA oxidase: ACOX1, ACOX3.
Step 2: (2E,6Z,9Z,12Z,15Z,18Z,21Z)-Tetracosaheptaenoyl-CoA => (3R,6Z,9Z,12Z,15Z,18Z,21Z)-3-Hydroxytetracosahexaenoyl-CoA. (3R,6Z,9Z,12Z,15Z,18Z,21Z)-3-Hydroxytetracosahexaenoyl-CoA <=> (2E,6Z,9Z,12Z,15Z,18Z,21Z)-Tetracosaheptaenoyl-CoA + H2O (R07935, EC 4.2.1.119). Catalysed by (3R)-3-hydroxyacyl-CoA dehydrogenase / 3a,7a,12a-trihydroxy-5b-cholest-24-enoyl-CoA hydratase / enoyl-CoA hydratase 2: HSD17B4 (132517014).
Step 3: (3R,6Z,9Z,12Z,15Z,18Z,21Z)-3-Hydroxytetracosahexaenoyl-CoA => (6Z,9Z,12Z,15Z,18Z,21Z)-3-Oxotetracosahexaenoyl-CoA. (3R,6Z,9Z,12Z,15Z,18Z,21Z)-3-Hydroxytetracosahexaenoyl-CoA + NAD+ <=> (6Z,9Z,12Z,15Z,18Z,21Z)-3-Oxotetracosahexaenoyl-CoA + NADH + H+ (R07936, EC 1.1.1.-). Catalysed by (3R)-3-hydroxyacyl-CoA dehydrogenase / 3a,7a,12a-trihydroxy-5b-cholest-24-enoyl-CoA hydratase / enoyl-CoA hydratase 2: HSD17B4.
Step 4: (6Z,9Z,12Z,15Z,18Z,21Z)-3-Oxotetracosahexaenoyl-CoA => (4Z,7Z,10Z,13Z,16Z,19Z)-Docosahexaenoyl-CoA. (4Z,7Z,10Z,13Z,16Z,19Z)-Docosahexaenoyl-CoA + Acetyl-CoA <=> CoA + (6Z,9Z,12Z,15Z,18Z,21Z)-3-Oxotetracosahexaenoyl-CoA (R07937, EC 2.3.1.16, 2.3.1.176). Catalysed by acetyl-CoA acyltransferase 1: ACAA1; sterol carrier protein 2: SCP2 (132514775).
Step 5: New starting compound: (6Z,9Z,12Z,15Z,18Z)-Tetracosapentaenoyl-CoA => (2E,6Z,9Z,12Z,15Z,18Z)-Tetracosahexaenoyl-CoA. (6Z,9Z,12Z,15Z,18Z)-Tetracosapentaenoyl-CoA + Oxygen <=> (2E,6Z,9Z,12Z,15Z,18Z)-Tetracosahexaenoyl-CoA + Hydrogen peroxide (R07950, EC 1.3.3.6). Catalysed by acyl-CoA oxidase: ACOX1, ACOX3.
Step 6: (2E,6Z,9Z,12Z,15Z,18Z)-Tetracosahexaenoyl-CoA => (3R,6Z,9Z,12Z,15Z,18Z)-3-Hydroxytetracosapentaenoyl-CoA. (3R,6Z,9Z,12Z,15Z,18Z)-3-Hydroxytetracosapentaenoyl-CoA <=> (2E,6Z,9Z,12Z,15Z,18Z)-Tetracosahexaenoyl-CoA + H2O (R07951, EC 4.2.1.119). Catalysed by (3R)-3-hydroxyacyl-CoA dehydrogenase / 3a,7a,12a-trihydroxy-5b-cholest-24-enoyl-CoA hydratase / enoyl-CoA hydratase 2: HSD17B4.
Step 7: (3R,6Z,9Z,12Z,15Z,18Z)-3-Hydroxytetracosapentaenoyl-CoA => (6Z,9Z,12Z,15Z,18Z)-3-Oxotetracosapentaenoyl-CoA. (3R,6Z,9Z,12Z,15Z,18Z)-3-Hydroxytetracosapentaenoyl-CoA + NAD+ <=> (6Z,9Z,12Z,15Z,18Z)-3-Oxotetracosapentaenoyl-CoA + NADH + H+ (R07952, EC 1.1.1.-). Catalysed by (3R)-3-hydroxyacyl-CoA dehydrogenase / 3a,7a,12a-trihydroxy-5b-cholest-24-enoyl-CoA hydratase / enoyl-CoA hydratase 2: HSD17B4.
Step 8: (6Z,9Z,12Z,15Z,18Z)-3-Oxotetracosapentaenoyl-CoA => (4Z,7Z,10Z,13Z,16Z)-Docosapentaenoyl-CoA. (4Z,7Z,10Z,13Z,16Z)-Docosapentaenoyl-CoA + Acetyl-CoA <=> CoA + (6Z,9Z,12Z,15Z,18Z)-3-Oxotetracosapentaenoyl-CoA (R07953, EC 2.3.1.16, 2.3.1.176). Catalysed by acetyl-CoA acyltransferase 1: ACAA1; sterol carrier protein 2: SCP2.

Reaction sequence 20:
Step 1: Glycine <=> 5-Aminolevulinate. Succinyl-CoA + Glycine <=> 5-Aminolevulinate + CoA + CO2 (R00830, EC 2.3.1.37). Catalysed by 5-aminolevulinate synthase: ALAS2 (132513611), ALAS1 (132526948).
Step 2: 5-Aminolevulinate <=> Porphobilinogen. 2 5-Aminolevulinate <=> Porphobilinogen + 2 H2O (R00036, EC 4.2.1.24). Catalysed by porphobilinogen synthase: ALAD (132523419).
Step 3: Porphobilinogen <=> Hydroxymethylbilane. 4 Porphobilinogen + H2O <=> Hydroxymethylbilane + 4 Ammonia (R00084, EC 2.5.1.61). Catalysed by hydroxymethylbilane synthase: HMBS (132526371), 132530605.
Step 4: Hydroxymethylbilane <=> Uroporphyrinogen III. Hydroxymethylbilane <=> Uroporphyrinogen III + H2O (R03165, EC 4.2.1.75). Catalysed by uroporphyrinogen-III synthase: UROS (132507337), 132529998.
Step 5: Uroporphyrinogen III <=> Coproporphyrinogen III. Uroporphyrinogen III <=> Coproporphyrinogen III + 4 CO2 (R03197, EC 4.1.1.37). Catalysed by uroporphyrinogen decarboxylase: UROD (132514835).
Step 6: Coproporphyrinogen III <=> Protoporphyrinogen IX. Coproporphyrinogen III + Oxygen <=> Protoporphyrinogen IX + 2 CO2 + 2 H2O (R03220, EC 1.3.3.3). Catalysed by coproporphyrinogen III oxidase: CPOX (132521248).
Step 7: Protoporphyrinogen IX <=> Protoporphyrin. Protoporphyrinogen IX + 3 Oxygen <=> Protoporphyrin + 3 Hydrogen peroxide (R03222, EC 1.3.3.4). Catalysed by protoporphyrinogen/coproporphyrinogen III oxidase: PPOX (132511559).
Step 8: Protoporphyrin <=> Heme. Protoporphyrin + Fe2+ <=> Heme + 2 H+ (R00310, EC 4.98.1.1). Catalysed by protoporphyrin/coproporphyrin ferrochelatase: FECH (132504116).

Reaction sequence 21:
Step 1: (25S)-3alpha,7alpha,12alpha-Trihydroxy-5beta-cholestan-26-oyl-CoA <=> (24E)-3alpha,7alpha,12alpha-Trihydroxy-5beta-cholest-24-enoyl-CoA. (25S)-3alpha,7alpha,12alpha-Trihydroxy-5beta-cholestan-26-oyl-CoA + Acceptor <=> (24E)-3alpha,7alpha,12alpha-Trihydroxy-5beta-cholest-24-enoyl-CoA + Reduced acceptor (R08735, EC 1.17.99.3). Catalysed by 3alpha,7alpha,12alpha-trihydroxy-5beta-cholestanoyl-CoA 24-hydroxylase: ACOX2 (132526881).
Step 2: (24E)-3alpha,7alpha,12alpha-Trihydroxy-5beta-cholest-24-enoyl-CoA <=> (24R,25R)-3alpha,7alpha,12alpha,24-Tetrahydroxy-5beta-cholestanoyl-CoA. (24R,25R)-3alpha,7alpha,12alpha,24-Tetrahydroxy-5beta-cholestanoyl-CoA <=> (24E)-3alpha,7alpha,12alpha-Trihydroxy-5beta-cholest-24-enoyl-CoA + H2O (R04813, EC 4.2.1.107). Catalysed by (3R)-3-hydroxyacyl-CoA dehydrogenase / 3a,7a,12a-trihydroxy-5b-cholest-24-enoyl-CoA hydratase / enoyl-CoA hydratase 2: HSD17B4.
Step 3: (24R,25R)-3alpha,7alpha,12alpha,24-Tetrahydroxy-5beta-cholestanoyl-CoA <=> 3alpha,7alpha,12alpha-Trihydroxy-5beta-24-oxocholestanoyl-CoA. (24R,25R)-3alpha,7alpha,12alpha,24-Tetrahydroxy-5beta-cholestanoyl-CoA + NAD+ <=> 3alpha,7alpha,12alpha-Trihydroxy-5beta-24-oxocholestanoyl-CoA + NADH + H+ (R04812, EC 1.1.1.-). Catalysed by (3R)-3-hydroxyacyl-CoA dehydrogenase / 3a,7a,12a-trihydroxy-5b-cholest-24-enoyl-CoA hydratase / enoyl-CoA hydratase 2: HSD17B4.
Step 4: 3alpha,7alpha,12alpha-Trihydroxy-5beta-24-oxocholestanoyl-CoA <=> Choloyl-CoA. Propanoyl-CoA + Choloyl-CoA <=> CoA + 3alpha,7alpha,12alpha-Trihydroxy-5beta-24-oxocholestanoyl-CoA (R03719, EC 2.3.1.176). Catalysed by sterol carrier protein 2: SCP2.
Step 5: New starting compound: (25S)-3alpha,7alpha-Dihydroxy-5beta-cholestanoyl-CoA <=> (24E)-3alpha,7alpha-Dihydroxy-5beta-cholest-24-enoyl-CoA. (25S)-3alpha,7alpha-Dihydroxy-5beta-cholestanoyl-CoA + Acceptor <=> (24E)-3alpha,7alpha-Dihydroxy-5beta-cholest-24-enoyl-CoA + Reduced acceptor (R08740, EC 1.17.99.3). Catalysed by 3alpha,7alpha,12alpha-trihydroxy-5beta-cholestanoyl-CoA 24-hydroxylase: ACOX2.
Step 6: (24E)-3alpha,7alpha-Dihydroxy-5beta-cholest-24-enoyl-CoA <=> (24R,25R)-3alpha,7alpha,24-Trihydroxy-5beta-cholestanoyl-CoA. (24E)-3alpha,7alpha-Dihydroxy-5beta-cholest-24-enoyl-CoA + H2O <=> (24R,25R)-3alpha,7alpha,24-Trihydroxy-5beta-cholestanoyl-CoA (R04809, EC 4.2.1.107). Catalysed by (3R)-3-hydroxyacyl-CoA dehydrogenase / 3a,7a,12a-trihydroxy-5b-cholest-24-enoyl-CoA hydratase / enoyl-CoA hydratase 2: HSD17B4.
Step 7: (24R,25R)-3alpha,7alpha,24-Trihydroxy-5beta-cholestanoyl-CoA <=> 3alpha,7alpha-Dihydroxy-5beta-24-oxocholestanoyl-CoA. (24R,25R)-3alpha,7alpha,24-Trihydroxy-5beta-cholestanoyl-CoA + NAD+ <=> 3alpha,7alpha-Dihydroxy-5beta-24-oxocholestanoyl-CoA + NADH + H+ (R04810, EC 1.1.1.-). Catalysed by (3R)-3-hydroxyacyl-CoA dehydrogenase / 3a,7a,12a-trihydroxy-5b-cholest-24-enoyl-CoA hydratase / enoyl-CoA hydratase 2: HSD17B4.
Step 8: 3alpha,7alpha-Dihydroxy-5beta-24-oxocholestanoyl-CoA <=> Chenodeoxycholoyl-CoA. Propanoyl-CoA + Chenodeoxycholoyl-CoA <=> CoA + 3alpha,7alpha-Dihydroxy-5beta-24-oxocholestanoyl-CoA (R04811, EC 2.3.1.176). Catalysed by sterol carrier protein 2: SCP2.

Reaction sequence 22:
Step 1: L-Tryptophan <=> L-Formylkynurenine. L-Tryptophan + Oxygen <=> L-Formylkynurenine (R00678, EC 1.13.11.11, 1.13.11.52). Catalysed by tryptophan 2,3-dioxygenase: TDO2 (132519155); indoleamine 2,3-dioxygenase: IDO2 (132512595), IDO1 (132512712).
Step 2: L-Formylkynurenine <=> L-Kynurenine. L-Formylkynurenine + H2O <=> Formate + L-Kynurenine (R01959, EC 3.5.1.9). Catalysed by arylformamidase: AFMID (132511631).
Step 3: L-Kynurenine <=> 3-Hydroxy-L-kynurenine. L-Kynurenine + Oxygen + NADPH + H+ <=> 3-Hydroxy-L-kynurenine + NADP+ + H2O (R01960, EC 1.14.13.9). Catalysed by kynurenine 3-monooxygenase: KMO (132515726).
Step 4: 3-Hydroxy-L-kynurenine <=> 3-Hydroxyanthranilate. 3-Hydroxy-L-kynurenine + H2O <=> 3-Hydroxyanthranilate + L-Alanine (R02668, EC 3.7.1.3). Catalysed by kynureninase: KYNU (132521851).
Step 5: 3-Hydroxyanthranilate <=> 2-Amino-3-carboxymuconate semialdehyde. 3-Hydroxyanthranilate + Oxygen <=> 2-Amino-3-carboxymuconate semialdehyde (R02665, EC 1.13.11.6). Catalysed by 3-hydroxyanthranilate 3,4-dioxygenase: HAAO (132531791).
Step 6: 2-Amino-3-carboxymuconate semialdehyde <=> Quinolinate. Quinolinate + H2O <=> 2-Amino-3-carboxymuconate semialdehyde (R04293). Non-enzymatic.
Step 7: Quinolinate <=> Nicotinate D-ribonucleotide. Nicotinate D-ribonucleotide + Diphosphate + CO2 <=> Quinolinate + 5-Phospho-alpha-D-ribose 1-diphosphate (R03348, EC 2.4.2.19). Catalysed by nicotinate-nucleotide pyrophosphorylase (carboxylating): QPRT (132505982).
Step 8: Nicotinate D-ribonucleotide <=> Deamino-NAD+. ATP + Nicotinate D-ribonucleotide <=> Diphosphate + Deamino-NAD+ (R03005, EC 2.7.7.1, 2.7.7.18). Catalysed by nicotinamide mononucleotide adenylyltransferase: NMNAT2 (132510133), NMNAT1 (132515250), NMNAT3 (132520901).
Step 9: Deamino-NAD+ <=> NAD+. ATP + Deamino-NAD+ + L-Glutamine + H2O <=> AMP + Diphosphate + NAD+ + L-Glutamate (R00257, EC 6.3.5.1). Catalysed by NAD+ synthase (glutamine-hydrolysing): NADSYN1 (132525529).

Reaction sequence 23 (genes listed for only part of it):
Step 1: 4-Hydroxybenzoate + all-trans-Polyprenyl diphosphate <=> 4-Hydroxy-3-polyprenylbenzoate. all-trans-Polyprenyl diphosphate + 4-Hydroxybenzoate <=> 4-Hydroxy-3-polyprenylbenzoate + Diphosphate (R05000, EC 2.5.1.39). Catalysed by 4-hydroxybenzoate polyprenyltransferase: COQ2 (132519740).
Step 2: 4-Hydroxy-3-polyprenylbenzoate <=> 3,4-Dihydroxy-5-polyprenylbenzoate. 4-Hydroxy-3-polyprenylbenzoate + 2 Reduced [2Fe-2S] ferredoxin + Oxygen + 2 H+ <=> 3,4-Dihydroxy-5-polyprenylbenzoate + 2 Oxidized [2Fe-2S] ferredoxin + H2O (R08770, EC 1.14.15.45). Catalysed by 4-hydroxy-3-polyprenylbenzoate 5-hydroxylase / 2-methoxy-6-polyprenylphenol 4-hydroxylase: COQ6 (132514476).
Step 3: 3,4-Dihydroxy-5-polyprenylbenzoate <=> 3-Methoxy-4-hydroxy-5-polyprenylbenzoate. 3,4-Dihydroxy-5-polyprenylbenzoate + S-Adenosyl-L-methionine <=> 3-Methoxy-4-hydroxy-5-polyprenylbenzoate + S-Adenosyl-L-homocysteine (R08771, EC 2.1.1.114). Catalysed by polyprenyldihydroxybenzoate methyltransferase / 3-demethylubiquinol 3-O-methyltransferase: COQ3 (132530793).
Step 4: 3-Methoxy-4-hydroxy-5-polyprenylbenzoate <=> 2-Polyprenyl-6-methoxyphenol. 3-Methoxy-4-hydroxy-5-polyprenylbenzoate <=> 2-Polyprenyl-6-methoxyphenol + CO2 (R08772, EC 4.1.1.130). Catalysed by 4-hydroxy-3-methoxy-5-polyprenylbenzoate decarboxylase: COQ4 (132523318).
Step 5: 2-Polyprenyl-6-methoxyphenol <=> 2-Methoxy-6-all-trans-polyprenyl-1,4-benzoquinol. 2-Polyprenyl-6-methoxyphenol + 2 Reduced [2Fe-2S] ferredoxin + Oxygen + 2 H+ <=> 2-Methoxy-6-all-trans-polyprenyl-1,4-benzoquinol + 2 Oxidized [2Fe-2S] ferredoxin + H2O (R13426, EC 1.14.15.46). Catalysed by 4-hydroxy-3-polyprenylbenzoate 5-hydroxylase / 2-methoxy-6-polyprenylphenol 4-hydroxylase: COQ6.
Step 6: 2-Methoxy-6-all-trans-polyprenyl-1,4-benzoquinol <=> 5-Methoxy-2-methyl-3-(all-trans-polyprenyl)benzene-1,4-diol. S-Adenosyl-L-methionine + 2-Methoxy-6-all-trans-polyprenyl-1,4-benzoquinol <=> S-Adenosyl-L-homocysteine + 5-Methoxy-2-methyl-3-(all-trans-polyprenyl)benzene-1,4-diol (R09737, EC 2.1.1.201). Catalysed by 2-methoxy-6-polyprenyl-1,4-benzoquinol methylase: COQ5 (132504260).
Step 7: 5-Methoxy-2-methyl-3-(all-trans-polyprenyl)benzene-1,4-diol => 2-Polyprenyl-3-methyl-6-methoxy-1,4-benzoquinone. Reaction R13456. No gene is listed for this step.
Step 8: 2-Polyprenyl-3-methyl-6-methoxy-1,4-benzoquinone <=> 2-Polyprenyl-3-methyl-5-hydroxy-6-methoxy-1,4-benzoquinone. 2-Polyprenyl-3-methyl-6-methoxy-1,4-benzoquinone + NADH + Oxygen <=> 2-Polyprenyl-3-methyl-5-hydroxy-6-methoxy-1,4-benzoquinone + NAD+ + H2O (R13408, EC 1.14.13.253). Catalysed by 3-demethoxyubiquinone 3-hydroxylase (NADH): COQ7 (132505872).
Step 9: 2-Polyprenyl-3-methyl-5-hydroxy-6-methoxy-1,4-benzoquinone <=> Ubiquinone. 2-Polyprenyl-3-methyl-5-hydroxy-6-methoxy-1,4-benzoquinone + S-Adenosyl-L-methionine <=> Ubiquinone + S-Adenosyl-L-homocysteine (R08781, EC 2.1.1.64). Catalysed by polyprenyldihydroxybenzoate methyltransferase / 3-demethylubiquinol 3-O-methyltransferase: COQ3.

Reaction sequence 24:
Step 1: L-Tryptophan <=> L-Formylkynurenine. Reaction R00678 (TDO2, IDO2, IDO1), as in step 1 of reaction sequence 22.
Step 2: L-Formylkynurenine <=> L-Kynurenine. Reaction R01959 (AFMID), as in step 2 of reaction sequence 22.
Step 3: L-Kynurenine <=> 3-Hydroxy-L-kynurenine. Reaction R01960 (KMO), as in step 3 of reaction sequence 22.
Step 4: 3-Hydroxy-L-kynurenine <=> 3-Hydroxyanthranilate. Reaction R02668 (KYNU), as in step 4 of reaction sequence 22.
Step 5: 3-Hydroxyanthranilate <=> 2-Amino-3-carboxymuconate semialdehyde. Reaction R02665 (HAAO), as in step 5 of reaction sequence 22.
Step 6: 2-Amino-3-carboxymuconate semialdehyde <=> 2-Aminomuconate semialdehyde. 2-Amino-3-carboxymuconate semialdehyde <=> 2-Aminomuconate semialdehyde + CO2 (R04323, EC 4.1.1.45). Catalysed by aminocarboxymuconate-semialdehyde decarboxylase: ACMSD (132521857).
Step 7: 2-Aminomuconate semialdehyde <=> 2-Aminomuconate. 2-Aminomuconate semialdehyde + NAD+ + H2O <=> 2-Aminomuconate + H+ + NADH (R03889, EC 1.2.1.32). Catalysed by aminomuconate-semialdehyde dehydrogenase: ALDH8A1 (132530592).

Reaction sequence 25 (genes listed for only part of it):
Step 1: UDP-glucose <=> UDP-glucuronate. UDP-glucose + H2O + 2 NAD+ <=> UDP-glucuronate + 2 NADH + 2 H+ (R00286, EC 1.1.1.22). Catalysed by UDPglucose 6-dehydrogenase: UGDH (132519896).
Step 2: UDP-glucuronate <=> beta-D-Glucuronoside. Reaction R01383. No gene is listed for this step.
Step 3: beta-D-Glucuronoside <=> D-Glucuronate. H2O + beta-D-Glucuronoside <=> D-Glucuronate + Alcohol (R01478, EC 3.2.1.31). Catalysed by beta-glucuronidase: GUSB; klotho: KL (132509014).
Step 4: D-Glucuronate <=> L-Gulonate. L-Gulonate + NADP+ <=> D-Glucuronate + NADPH + H+ (R01481, EC 1.1.1.2). Catalysed by alcohol dehydrogenase (NADP+): AKR1A1 (132514827).
Step 5: L-Gulonate <=> 3-Dehydro-L-gulonate. L-Gulonate + NAD+ <=> 3-Dehydro-L-gulonate + NADH + H+ (R02640, EC 1.1.1.45). Catalysed by L-gulonate 3-dehydrogenase: CRYL1 (132508557).
Step 6: 3-Dehydro-L-gulonate <=> L-Xylulose. Reaction R01905. No gene is listed for this step.
Step 7: L-Xylulose <=> Xylitol. Xylitol + NADP+ <=> L-Xylulose + NADPH + H+ (R01904, EC 1.1.1.10). Catalysed by L-xylulose reductase: 132510749.
Step 8: Xylitol <=> D-Xylulose. Xylitol + NAD+ <=> D-Xylulose + NADH + H+ (R01896, EC 1.1.1.14). Catalysed by L-iditol 2-dehydrogenase: SORD (132520398).
Step 9: D-Xylulose <=> D-Xylulose 5-phosphate. ATP + D-Xylulose <=> ADP + D-Xylulose 5-phosphate (R01639, EC 2.7.1.17). Catalysed by xylulokinase: XYLB (132527151).

Reaction sequence 26:
Step 1: Acetyl-CoA <=> Acetoacetyl-CoA. Reaction R00238 (ACAT1, ACAT2, ACAA2, HADHB, ACAA1), as in step 28 of reaction sequence 2.
Step 2: Acetoacetyl-CoA + Acetyl-CoA <=> (S)-3-Hydroxy-3-methylglutaryl-CoA. (S)-3-Hydroxy-3-methylglutaryl-CoA + CoA <=> Acetyl-CoA + H2O + Acetoacetyl-CoA (R01978, EC 2.3.3.10). Catalysed by hydroxymethylglutaryl-CoA synthase: HMGCS2 (132516440), HMGCS1 (132516802).
Step 3: (S)-3-Hydroxy-3-methylglutaryl-CoA <=> (R)-Mevalonate. (R)-Mevalonate + CoA + 2 NADP+ <=> (S)-3-Hydroxy-3-methylglutaryl-CoA + 2 NADPH + 2 H+ (R02082, EC 1.1.1.34). Catalysed by hydroxymethylglutaryl-CoA reductase (NADPH): HMGCR (132516896).
Step 4: (R)-Mevalonate <=> (R)-5-Phosphomevalonate. ATP + (R)-Mevalonate <=> ADP + (R)-5-Phosphomevalonate (R02245, EC 2.7.1.36). Catalysed by mevalonate kinase: MVK (132504066).
Step 5: (R)-5-Phosphomevalonate <=> (R)-5-Diphosphomevalonate. ATP + (R)-5-Phosphomevalonate <=> ADP + (R)-5-Diphosphomevalonate (R03245, EC 2.7.4.2). Catalysed by phosphomevalonate kinase: PMVK (132513168).
Step 6: (R)-5-Diphosphomevalonate <=> Isopentenyl diphosphate. ATP + (R)-5-Diphosphomevalonate <=> ADP + Orthophosphate + Isopentenyl diphosphate + CO2 (R01121, EC 4.1.1.33). Catalysed by diphosphomevalonate decarboxylase: MVD (132509245).
Step 7: Isopentenyl diphosphate <=> Dimethylallyl diphosphate (R01123, EC 5.3.3.2). Catalysed by isopentenyl-diphosphate Delta-isomerase: IDI1 (132524476).

Reaction sequence 27:
Step 1: Pregnenolone <=> 17alpha-Hydroxypregnenolone. Pregnenolone + [Reduced NADPH---hemoprotein reductase] + Oxygen <=> 17alpha-Hydroxypregnenolone + [Oxidized NADPH---hemoprotein reductase] + H2O (R03783, EC 1.14.14.19). Catalysed by steroid 17alpha-monooxygenase / 17alpha-hydroxyprogesterone deacetylase: 132507156.
Step 2: 17alpha-Hydroxypregnenolone <=> 17alpha-Hydroxyprogesterone. 17alpha-Hydroxypregnenolone + NAD+ <=> 17alpha-Hydroxyprogesterone + NADH + H+ (R03327, EC 1.1.1.145, 5.3.3.1). Catalysed by 3beta-hydroxy-Delta5-steroid dehydrogenase / steroid Delta-isomerase: 132515997.
Step 3: 17alpha-Hydroxyprogesterone <=> 5alpha-Pregnan-17alpha-ol-3,20-dione. 5alpha-Pregnan-17alpha-ol-3,20-dione + NADP+ <=> 17alpha-Hydroxyprogesterone + NADPH + H+ (R13215, EC 1.3.1.22). Catalysed by 3-oxo-5-alpha-steroid 4-dehydrogenase 1: SRD5A1 (132518800).
Step 4: 5alpha-Pregnan-17alpha-ol-3,20-dione <=> 5alpha-Pregnane-3alpha,17alpha-diol-20-one. 5alpha-Pregnan-17alpha-ol-3,20-dione + NADH + H+ <=> 5alpha-Pregnane-3alpha,17alpha-diol-20-one + NAD+ (R13216, EC 1.1.1.239). Catalysed by 17beta-estradiol 17-dehydrogenase / all-trans-retinol dehydrogenase (NAD+) / 3alpha(17beta)-hydroxysteroid dehydrogenase (NAD+): 132528783.
Step 5: 5alpha-Pregnane-3alpha,17alpha-diol-20-one <=> Androsterone. 5alpha-Pregnane-3alpha,17alpha-diol-20-one + [Reduced NADPH---hemoprotein reductase] + Oxygen <=> Androsterone + Acetate + [Oxidized NADPH---hemoprotein reductase] + H2O (R13218, EC 1.14.14.32). Catalysed by steroid 17alpha-monooxygenase / 17alpha-hydroxyprogesterone deacetylase: 132507156.
Step 6: Androsterone <=> Androstan-3alpha,17beta-diol. Androsterone + NADPH + H+ <=> Androstan-3alpha,17beta-diol + NADP+ (R13219, EC 1.1.1.64). Catalysed by testosterone 17beta-dehydrogenase (NADP+): HSD17B3 (132522976).
Step 7: Androstan-3alpha,17beta-diol <=> Dihydrotestosterone. Androstan-3alpha,17beta-diol + NAD+ <=> Dihydrotestosterone + NADH + H+ (R04330, EC 1.1.1.239, 1.1.1.-). Catalysed by 17beta-estradiol 17-dehydrogenase / all-trans-retinol dehydrogenase (NAD+) / 3alpha(17beta)-hydroxysteroid dehydrogenase (NAD+): 132528783; 11-cis-retinol dehydrogenase / 3alpha-hydroxysteroid dehydrogenase: RDH5 (132529456).

Reaction sequence 28:
Step 1: Cholesterol <=> 20alpha-Hydroxycholesterol. Cholesterol + Oxygen + 2 H+ + 2 Reduced adrenal ferredoxin <=> 20alpha-Hydroxycholesterol + H2O + 2 Oxidized adrenal ferredoxin (R01454, EC 1.14.15.6). Catalysed by cholesterol monooxygenase (side-chain-cleaving): 132531941.
Step 2: 20alpha-Hydroxycholesterol <=> 20alpha,22beta-Dihydroxycholesterol. 20alpha-Hydroxycholesterol + Oxygen + 2 Reduced adrenal ferredoxin + 2 H+ <=> 20alpha,22beta-Dihydroxycholesterol + H2O + 2 Oxidized adrenal ferredoxin (R04854, EC 1.14.15.6). Catalysed by cholesterol monooxygenase (side-chain-cleaving): 132531941.
Step 3: From the substrate of step 1: Cholesterol <=> 22(R)-Hydroxycholesterol. Cholesterol + Oxygen + 2 Reduced adrenal ferredoxin + 2 H+ <=> 22(R)-Hydroxycholesterol + H2O + 2 Oxidized adrenal ferredoxin (R02723, EC 1.14.15.6). Catalysed by cholesterol monooxygenase (side-chain-cleaving): 132531941.
Step 4: 22(R)-Hydroxycholesterol <=> 20alpha,22beta-Dihydroxycholesterol. 22(R)-Hydroxycholesterol + Oxygen + 2 Reduced adrenal ferredoxin + 2 H+ <=> 20alpha,22beta-Dihydroxycholesterol + H2O + 2 Oxidized adrenal ferredoxin (R04855, EC 1.14.15.6). Catalysed by cholesterol monooxygenase (side-chain-cleaving): 132531941.
Step 5: 20alpha,22beta-Dihydroxycholesterol <=> Pregnenolone. 20alpha,22beta-Dihydroxycholesterol + Oxygen + 2 Reduced adrenal ferredoxin + 2 H+ <=> 4-Methylpentanal + Pregnenolone + 2 H2O + 2 Oxidized adrenal ferredoxin (R03933, EC 1.14.15.6). Catalysed by cholesterol monooxygenase (side-chain-cleaving): 132531941.
Step 6: Pregnenolone <=> Progesterone. Pregnenolone + NAD+ <=> Progesterone + NADH + H+ (R02216, EC 1.1.1.145, 5.3.3.1). Catalysed by 3beta-hydroxy-Delta5-steroid dehydrogenase / steroid Delta-isomerase: 132515997.

Reaction sequence 29 (genes listed for only part of it):
Step 1: D-Glucose 1-phosphate <=> UDP-glucose. UTP + D-Glucose 1-phosphate <=> Diphosphate + UDP-glucose (R00289, EC 2.7.7.9). Catalysed by UTP--glucose-1-phosphate uridylyltransferase: UGP2 (132531536).
Step 2: UDP-glucose <=> UDP-glucuronate. Reaction R00286 (UGDH), as in step 1 of reaction sequence 25.
Step 3: UDP-glucuronate <=> beta-D-Glucuronoside. Reaction R01383. No gene is listed for this step.
Step 4: beta-D-Glucuronoside <=> D-Glucuronate. Reaction R01478 (GUSB, KL), as in step 3 of reaction sequence 25.
Step 5: D-Glucuronate <=> L-Gulonate. Reaction R01481 (AKR1A1), as in step 4 of reaction sequence 25.
Step 6: L-Gulonate <=> L-Gulono-1,4-lactone. L-Gulono-1,4-lactone + H2O <=> L-Gulonate (R02933, EC 3.1.1.17). Catalysed by gluconolactonase: RGN (132513497).
Step 7: L-Gulono-1,4-lactone => Ascorbate. L-Gulono-1,4-lactone + Oxygen <=> L-xylo-Hexulonolactone + Hydrogen peroxide (R03184, EC 1.1.3.8). Catalysed by L-gulonolactone oxidase: 132523888. Then: Ascorbate <=> L-xylo-Hexulonolactone (R00647). Non-enzymatic. Alternatively: L-Gulono-1,4-lactone + Oxygen <=> Ascorbate + Hydrogen peroxide (R10053, EC 1.1.3.8). Catalysed by L-gulonolactone oxidase: 132523888.

Reaction sequence 30:
Step 1: Uracil <=> 5,6-Dihydrouracil. 5,6-Dihydrouracil + NADP+ <=> Uracil + NADPH + H+ (R00978, EC 1.3.1.2). Catalysed by dihydropyrimidine dehydrogenase (NADP+): DPYD (132514599).
Step 2: 5,6-Dihydrouracil <=> 3-Ureidopropionate. 5,6-Dihydrouracil + H2O <=> 3-Ureidopropionate (R02269, EC 3.5.2.2). Catalysed by dihydropyrimidinase: DPYS (132507851).
Step 3: 3-Ureidopropionate <=> beta-Alanine. 3-Ureidopropionate + H2O <=> beta-Alanine + CO2 + Ammonia (R00905, EC 3.5.1.6). Catalysed by beta-ureidopropionase: UPB1 (132503932).
Step 4: New starting compound: Thymine <=> (R)-5,6-Dihydrothymine. (R)-5,6-Dihydrothymine + NADP+ <=> Thymine + NADPH + H+ (R01415, EC 1.3.1.2). Catalysed by dihydropyrimidine dehydrogenase (NADP+): DPYD.
Step 5: (R)-5,6-Dihydrothymine <=> (R)-3-Ureidoisobutyrate. (R)-5,6-Dihydrothymine + H2O <=> (R)-3-Ureidoisobutyrate (R03055, EC 3.5.2.2). Catalysed by dihydropyrimidinase: DPYS.
Step 6: (R)-3-Ureidoisobutyrate <=> (R)-3-Amino-2-methylpropanoate. (R)-3-Ureidoisobutyrate + H2O <=> (R)-3-Amino-2-methylpropanoate + CO2 + Ammonia (R04666, EC 3.5.1.6). Catalysed by beta-ureidopropionase: UPB1.

Reaction sequence 31:
Step 1: GTP <=> Formamidopyrimidine nucleoside triphosphate. GTP + H2O <=> Formamidopyrimidine nucleoside triphosphate (R00428, EC 3.5.4.16). Catalysed by GTP cyclohydrolase IA: GCH1 (132515942).
Step 2: Formamidopyrimidine nucleoside triphosphate <=> 2,5-Diaminopyrimidine nucleoside triphosphate. Formamidopyrimidine nucleoside triphosphate + H2O <=> 2,5-Diaminopyrimidine nucleoside triphosphate + Formate (R05046, EC 3.5.4.16). Catalysed by GTP cyclohydrolase IA: GCH1.
Step 3: 2,5-Diaminopyrimidine nucleoside triphosphate <=> 2,5-Diamino-6-(5'-triphosphoryl-3',4'-trihydroxy-2'-oxopentyl)-amino-4-oxopyrimidine (R05048, EC 3.5.4.16). Catalysed by GTP cyclohydrolase IA: GCH1.

This pathway is Metabolic pathways - Lagenorhynchus albirostris (white-beaked dolphin).
KEGG pathway lalb01100
